Pyrimidine catabolism in Listeria monocytogenes J0161
Subsystem of Listeria_monocytogenes_J0161_FSL_R2_499 (opencobra/cobratoolbox), a genome-scale metabolic model of Listeria monocytogenes J0161. It holds 11 reactions and 5 genes.

1. dCMP deaminase (DCMPDA), EC 3.5.4.12
   Water + proton + dCMP <-> Ammonium + dUMP  (cytosol)
   Genes: 393130.11.peg.1529

2. 5'-nucleotidase (dUMP) (NTD1), EC 3.1.3.5, 3.1.3.89
   Water + dUMP -> hydrogenphosphate + Deoxyuridine  (cytosol)
   Genes: 393130.11.peg.143

3. dUTP diphosphatase (DUTPDP), EC 3.6.1.-, 3.6.1.23, 3.6.1.9
   Water + dUTP -> proton + Diphosphate + dUMP  (cytosol)
   Genes: 393130.11.peg.1736

4. 5'-nucleotidase (UMP) (NTD2), EC 3.1.3.5
   Water + UMP -> hydrogenphosphate + Uridine  (cytosol)
   Genes: 393130.11.peg.143

5. pyrimidine-nucleoside phosphorylase (uracil) (PYNP2r), EC 2.4.2.2, 2.4.2.3
   hydrogenphosphate + Uridine <-> uracil + alpha-D-Ribose 1-phosphate  (cytosol)
   Genes: 393130.11.peg.2043

6. pyrimidine nucleoside phosphorylase cytosine (PYNP1r)
   cytosine + alpha-D-Ribose 1-phosphate <-> hydrogenphosphate + Cytidine  (cytosol)
   Genes: 393130.11.peg.2043

7. cytidine deaminase (CYTD), EC 3.5.4.5
   Water + proton + Cytidine -> Ammonium + Uridine  (cytosol)
   Genes: 393130.11.peg.1508

8. 5'-nucleotidase (dCMP) (NTD3), EC 3.1.3.5, 3.1.3.89
   Water + dCMP -> hydrogenphosphate + Deoxycytidine  (cytosol)
   Genes: 393130.11.peg.143

9. deoxycytidine deaminase (DCYTD), EC 3.5.4.5
   Water + proton + Deoxycytidine -> Ammonium + Deoxyuridine  (cytosol)
   Genes: 393130.11.peg.1508

10. 5'-nucleotidase (CMP) (NTD4), EC 3.1.3.5, 3.1.3.91
   Water + CMP -> hydrogenphosphate + Cytidine  (cytosol)
   Genes: 393130.11.peg.143

11. 5'-nucleotidase (dTMP) (NTD5), EC 3.1.3.35, 3.1.3.5, 3.1.3.89
   Water + dTMP -> hydrogenphosphate + Thymidine  (cytosol)
   Genes: 393130.11.peg.143

Genes: 393130.11.peg.1508, 393130.11.peg.1529, 393130.11.peg.1736, 393130.11.peg.143, 393130.11.peg.2043